One subsystem of SRR9275525.asm1 (Gibbons-Lab/2021_microbiome_course_data), a genome-scale metabolic model of an organism or community that the file does not name: 13 reactions and 13 genes.
The model file names no subsystems; reactions are grouped by the subsystem or pathway that their identifiers have in BiGG, VMH, KEGG or MetaCyc, so a group may be only a fragment of its pathway.

- Cellobiose + H2O <-> 2 D-Glucose in the cytosol. Beta-glucosidase (EC 3.2.1.21, 3.2.1.74), encoded by k141_30_36 or k141_30_42.
- H2O + Maltose 6'-phosphate <-> D-Glucose 6-phosphate + D-Glucose in the cytosol. Maltose 6  phosphate glucosidase (EC 3.2.1.122), no gene assigned.
- ATP + Cellobiose + H2O -> ADP + D-Glucose 6-phosphate + D-Glucose + H+ in the cytosol. Beta-glucoside kinase, encoded by k141_17_253.
- H2O + Sucrose 6-phosphate -> Beta-D-fructose + D-Glucose 6-phosphate in the cytosol. FFSD_2, encoded by k141_33_24.
- ATP + Maltose <-> ADP + H+ + Alpha-maltose 1-phosphate in the cytosol. RXN-12960, encoded by k141_21_10.
- 2 Alpha-maltose 1-phosphate -> Glycogen 4 units linear glucan + 2 Phosphate in the cytosol. Maltosyltransferase  4 units specific, encoded by k141_18_54.
- Glycogen 4 units linear glucan -> Branching glycogen 4 units in the cytosol. 1 4 alpha glucan branching enzyme  glyg4n   bglyg4n, encoded by k141_15_212.
- Branching glycogen 4 units + 4 Phosphate -> 4 D-Glucose 1-phosphate in the cytosol. Glycogen phosphorylase  4 units, encoded by k141_29_56.
- Branching glycogen 4 units -> Glycogen 4 units linear glucan in the cytosol. Glycogen debranching enzyme  bglyg4n   glyg4n, encoded by k141_15_195.
- Glycogen 4 units linear glucan + 4 Phosphate -> 4 D-Glucose 1-phosphate in the cytosol. Glycogen phosphorylase  4 units, encoded by k141_29_56.
- Branching glycogen 4 units + H2O -> Maltotetraose in the cytosol. Isoamylase, encoded by k141_15_195.
- H2O + Maltose -> 2 D-Glucose in the cytosol. Alpha glucosidase (EC 3.2.1.20), encoded by k141_17_237 or k141_25_3 or k141_25_38.
- Maltose + Phosphate -> H2O + Maltose 6'-phosphate in the cytosol. MNXR86162, encoded by k141_29_33.

Genes: k141_30_36, k141_30_42, k141_17_253, k141_33_24, k141_15_212, k141_29_56, k141_15_195, k141_21_10, k141_17_237, k141_25_3, k141_25_38, k141_18_54, k141_29_33

Subsystem: Starch and sucrose metabolism